AGORA2 Bacillus cereus HuB13 1: Tyrosine metabolism
Organism: Bacillus cereus HuB13 1
11 reactions and 43 genes.

reaction | equation | compartment | EC | gene rule | PMID
3, 4-Dihydroxyphenylethyleneglycol:NAD+ Oxidoreductase | 3,4-Dihydroxymandelaldehyde + H+ + NADH <-> 3,4-Dihydroxyphenylethyleneglycol + NAD+ | cytosol | 1.1.1.1 | WP_000901744.1 or IGG_RS25450 or WP_000645260.1 or IGG_RS17015 or WP_000644549.1 or WP_001158668.1 or IGG_RS11505 | -
3-Hydroxyphenylacetate,NADH:oxygen oxidoreductase (3-hydroxylating) | 3-Hydroxyphenylacetate + H+ + NADH + O2 -> (3,4-dihydroxyphenyl)acetate + H2O + NAD+ | cytosol | 1.14.13.3 | IGG_RS16660 | -
3-Maleylpyruvate cis-trans-isomerase | Maleylpyruvate <-> 3-Fumarylpyruvate | cytosol | - | WP_000710068.1 or WP_001214215.1 or WP_002101055.1 or WP_000727342.1 | -
prephenate dehydrogenase | NAD+ + Prephenate -> 3-(4-hydroxyphenyl)pyruvate + CO2 + NADH | cytosol | 1.3.1.12 | 1053208.3.4240_15.peg | -
4-Hydroxyphenylpyruvate:Oxygen Oxidoreductase | 3-(4-hydroxyphenyl)pyruvate + O2 -> CO2 + homogentisate | cytosol | 1.13.11.27 | (WP_000810922.1 or IGG_RS32050) or (IGG_RS32050 or WP_000810922.1) | -
Homogentisate:Oxygen 1, 2-Oxidoreductase (Decyclizing) | homogentisate + O2 -> 4-maleylacetoacetate + H+ | cytosol | 1.13.11.5 | IGG_RS32060 or WP_013141710.1 | -
4-Hydroxyphenylpyruvate:oxygen oxidoreductase (decarboxylating) | 2 3-(4-hydroxyphenyl)pyruvate + O2 -> 2 4-hydroxyphenylacetate + 2 CO2 | cytosol | - | WP_000467240.1 | -
4-hydroxyphenylacetate,nadh[c]:oxygen oxidoreductase (3-hydroxylating) | 4-hydroxyphenylacetate + H+ + NADH + O2 -> (3,4-dihydroxyphenyl)acetate + H2O + NAD+ | cytosol | 1.14.13.3 | IGG_RS16660 | -
Tyrosine Transaminase | 2-Oxoglutarate + L-tyrosine <-> 3-(4-hydroxyphenyl)pyruvate + L-glutamate | cytosol | 2.6.1.1, 2.6.1.5, 2.6.1.57, 2.6.1.9 | 1053208.3.1851_17_20.peg or 1053208.3.1851_17_20.peg or 1053208.3.1880_16_21.peg or 1053208.3.1880_16_21.peg or 1053208.3.2258_21.peg or 1053208.3.2440_21.peg or 1053208.3.3089_21.peg or 1053208.3.3728_21.peg or 1053208.3.3755_21.peg or 1053208.3.3892_21.peg or 1053208.3.4026_21.peg or 1053208.3.4241_17_20.peg or 1053208.3.4241_17_20.peg or 1053208.3.4354_21.peg or 1053208.3.4804_21.peg | -
PrephenateNADP+ oxidoreductase(decarboxylating) | NADP+ + Prephenate -> 3-(4-hydroxyphenyl)pyruvate + CO2 + NADPH | cytosol | 1.3.1.13 | WP_001228131.1 or IGG_RS19500 | -
ATP:[protein]-L-tyrosine O-phosphotransferase (receptor-type) | ATP + H+ + Protein tyrosine <-> Protein Tyrosine Phosphate + ADP | cytosol | - | WP_000044276.1 or WP_000438994.1 or WP_000886425.1 or WP_000817981.1 or WP_000886978.1 or WP_033679611.1 or WP_001220602.1 or WP_000242815.1 or WP_000488136.1 or WP_000270706.1 or WP_000644052.1 | -

Genes: WP_000901744.1, IGG_RS25450, WP_000645260.1, IGG_RS17015, WP_000644549.1, WP_001158668.1, IGG_RS11505, WP_000810922.1, IGG_RS32050, WP_000467240.1, IGG_RS16660, IGG_RS32060, WP_013141710.1, WP_000710068.1, WP_001214215.1, WP_002101055.1, WP_000727342.1, 1053208.3.4240_15.peg, WP_001228131.1, IGG_RS19500, WP_000044276.1, WP_000438994.1, WP_000886425.1, WP_000817981.1, WP_000886978.1, WP_033679611.1, WP_001220602.1, WP_000242815.1, WP_000488136.1, WP_000270706.1, WP_000644052.1, 1053208.3.1851_17_20.peg, 1053208.3.1880_16_21.peg, 1053208.3.2258_21.peg, 1053208.3.2440_21.peg, 1053208.3.3089_21.peg, 1053208.3.3728_21.peg, 1053208.3.3755_21.peg, 1053208.3.3892_21.peg, 1053208.3.4026_21.peg, 1053208.3.4241_17_20.peg, 1053208.3.4354_21.peg, 1053208.3.4804_21.peg